Fatty acid biosynthesis in Saccharomyces cerevisiae
Subsystem of Lahtvee2016 - Automatically generated model for S. cerevisiae - ref2 (BioModels MODEL1511100020), a genome-scale metabolic model of Saccharomyces cerevisiae. It holds 49 reactions.

1. Acetyl-CoA acetyltransferase (r1136), EC 2.3.1.9
   2 acetyl-CoA <-> CoA + acetoacetyl-CoA  (cytosol)

2. Long-chain-fatty-acid--CoA ligase 1 (FAA1_1_OLD), EC 6.2.1.3
   ATP + lauric acid + CoA -> AMP + lauroyl-CoA + diphosphate  (cytosol)

3. Elongation of fatty acids protein 1 (ELO1_1_OLD)
   malonyl-CoA + lauroyl-CoA -> CoA + CO2 + 3-keto-C14-CoA  (cytosol)

4. Microsomal beta-keto-reductase (IFA38_1_OLD), EC 1.-.-.-
   NADPH + 3-keto-C14-CoA -> NADP(+) + 3-hydroxy-C14-CoA  (cytosol)

5. Model-specific reaction, involved in the elongation of fatty acids (Uelo_1_OLD)
   3-hydroxy-C14-CoA -> H2O + trans-2-C14-CoA  (cytosol)

6. Enoyl reductase TSC13 (TSC13_1_OLD), EC 1.3.1.38
   NADPH + trans-2-C14-CoA -> NADP(+) + myristoyl-CoA  (cytosol)

7. Elongation of fatty acids protein 1 (ELO1_2_OLD)
   malonyl-CoA + myristoyl-CoA -> CoA + CO2 + 3-keto-C16-CoA  (cytosol)

8. Microsomal beta-keto-reductase (IFA38_2_OLD), EC 1.-.-.-
   NADPH + 3-keto-C16-CoA -> NADP(+) + 3-hydroxy-C16-CoA  (cytosol)

9. Model-specific reaction, involved in the elongation of fatty acids (Uelo_2_OLD)
   3-hydroxy-C16-CoA -> H2O + trans-2-C16-CoA  (cytosol)

10. Enoyl reductase TSC13 (TSC13_2_OLD), EC 1.3.1.38
   NADPH + trans-2-C16-CoA -> NADP(+) + palmitoyl-CoA  (cytosol)

11. Elongation of fatty acids protein 2 (ELO2_3_OLD)
   malonyl-CoA + palmitoyl-CoA -> CoA + CO2 + 3-keto-C18-CoA  (cytosol)

12. Microsomal beta-keto-reductase (IFA38_3_OLD), EC 1.-.-.-
   NADPH + 3-keto-C18-CoA -> NADP(+) + 3-hydroxy-C18-CoA  (cytosol)

13. Model-specific reaction, involved in the elongation of fatty acids (Uelo_3_OLD)
   3-hydroxy-C18-CoA -> H2O + trans-2-C18-CoA  (cytosol)

14. Enoyl reductase TSC13 (TSC13_3_OLD), EC 1.3.1.38
   NADPH + trans-2-C18-CoA -> NADP(+) + octadecanoyl-CoA  (cytosol)

15. Elongation of fatty acids protein 2 (ELO2_4_OLD)
   malonyl-CoA + octadecanoyl-CoA -> CoA + CO2 + 3-keto-C20-CoA  (cytosol)

16. Microsomal beta-keto-reductase (IFA38_4_OLD), EC 1.-.-.-
   NADPH + 3-keto-C20-CoA -> NADP(+) + 3-hydroxy-C20-CoA  (cytosol)

17. Model-specific reaction, involved in the elongation of fatty acids (Uelo_4_OLD)
   3-hydroxy-C20-CoA -> H2O + trans-2-C20-CoA  (cytosol)

18. Enoyl reductase TSC13 (TSC13_4_OLD), EC 1.3.1.38
   NADPH + trans-2-C20-CoA -> NADP(+) + C20-CoA  (cytosol)

19. Elongation of fatty acids protein 2 (ELO2_5_OLD)
   malonyl-CoA + C20-CoA -> CoA + CO2 + 3-keto-C22-CoA  (cytosol)

20. Microsomal beta-keto-reductase (IFA38_5_OLD), EC 1.-.-.-
   NADPH + 3-keto-C22-CoA -> NADP(+) + 3-hydroxy-C22-CoA  (cytosol)

21. Model-specific reaction, involved in the elongation of fatty acids (Uelo_5_OLD)
   3-hydroxy-C22-CoA -> H2O + trans-2-C22-CoA  (cytosol)

22. Enoyl reductase TSC13 (TSC13_5_OLD), EC 1.3.1.38
   NADPH + trans-2-C22-CoA -> NADP(+) + C22-CoA  (cytosol)

23. Elongation of fatty acids protein 2 (ELO2_6_OLD)
   malonyl-CoA + C22-CoA -> CoA + CO2 + 3-keto-C24-CoA  (cytosol)

24. Microsomal beta-keto-reductase (IFA38_6_OLD), EC 1.-.-.-
   NADPH + 3-keto-C24-CoA -> NADP(+) + 3-hydroxy-C24-CoA  (cytosol)

25. Model-specific reaction, involved in the elongation of fatty acids (Uelo_6_OLD)
   3-hydroxy-C24-CoA -> H2O + trans-2-C24-CoA  (cytosol)

26. Enoyl reductase TSC13 (TSC13_6_OLD), EC 1.3.1.38
   NADPH + trans-2-C24-CoA -> NADP(+) + C24-CoA  (cytosol)

27. Elongation of fatty acids protein 2 (ELO2_7_OLD)
   malonyl-CoA + C24-CoA -> CoA + CO2 + 3-keto-C26-CoA  (cytosol)

28. Microsomal beta-keto-reductase (IFA38_7_OLD), EC 1.-.-.-
   NADPH + 3-keto-C26-CoA -> NADP(+) + 3-hydroxy-C26-CoA  (cytosol)

29. Model-specific reaction, involved in the elongation of fatty acids (Uelo_7_OLD)
   3-hydroxy-C26-CoA -> H2O + trans-2-C26-CoA  (cytosol)

30. Enoyl reductase TSC13 (TSC13_7_OLD), EC 1.3.1.38
   NADPH + trans-2-C26-CoA -> NADP(+) + C26-CoA  (cytosol)

31. Acyl-CoA desaturase 1 (OLE1_c18_OLD), EC 1.14.19.1
   octadecanoyl-CoA + 0.5 O2 -> H2O + octadecanoyl-9-ene-CoA  (cytosol)

32. Model-specific reaction, pools acyl-CoAs (Pool_Acyl2_OLD)
   0.00829 decanoyl-CoA + 0.00828 lauroyl-CoA + 0.0192 myristoyl-CoA + 0.154 palmitoyl-CoA + 0.0375 octadecanoyl-CoA + 0.00573 tetradecanoyl-9-ene-CoA + 0.605 hexadecanoyl-9-ene-CoA + 0.162 octadecanoyl-9-ene-CoA -> acyl CoAs  (cytosol)

33. Acyl-CoA desaturase 1 (OLE1_c16_OLD), EC 1.14.19.1
   palmitoyl-CoA + 0.5 O2 -> H2O + hexadecanoyl-9-ene-CoA  (cytosol)

34. Acyl-CoA desaturase 1 (OLE1_c14_OLD), EC 1.14.19.1
   myristoyl-CoA + 0.5 O2 -> H2O + tetradecanoyl-9-ene-CoA  (cytosol)

35. Long-chain-fatty-acid--CoA ligase 1 (FAA1_2_OLD), EC 6.2.1.3
   ATP + myristic acid + CoA -> AMP + myristoyl-CoA + diphosphate  (cytosol)

36. Long-chain-fatty-acid--CoA ligase 1 (FAA1_3_OLD), EC 6.2.1.3
   ATP + palmitic acid + CoA -> AMP + palmitoyl-CoA + diphosphate  (cytosol)

37. Long-chain-fatty-acid--CoA ligase 3 (FAA3_2_OLD), EC 6.2.1.3
   ATP + stearic acid + CoA -> AMP + octadecanoyl-CoA + diphosphate  (cytosol)

38. Long-chain-fatty-acid--CoA ligase 4 (FAA4_3_OLD), EC 6.2.1.3
   ATP + CoA + hexadecanoyl-9-ene acid -> AMP + diphosphate + hexadecanoyl-9-ene-CoA  (cytosol)

39. Long-chain-fatty-acid--CoA ligase 4 (FAA4_4_OLD), EC 6.2.1.3
   ATP + oleic acid + CoA -> AMP + diphosphate + octadecanoyl-9-ene-CoA  (cytosol)

40. Long-chain-fatty-acid--CoA ligase 4 (FAA4_5_OLD), EC 6.2.1.3
   ATP + CoA + tetradecanoyl-9-ene acid -> AMP + diphosphate + tetradecanoyl-9-ene-CoA  (cytosol)

41. Carnitine acetyltransferase (YAT2_OLD), EC 2.3.1.-
   acetyl-CoA + carnitinium -> CoA + O-acetylcarnitine  (cytosol)

42. Enoyl-[acyl-carrier protein] reductase [NADPH, B-specific], mitochondrial (ETR1_1_OLD), EC 1.3.1.10
   NADPH [mitochondria] + trans-but-2-enoyl-[acp] [mitochondria] <-> NADP(+) [mitochondria] + butyryl-[acp] [cytosol]

43. Enoyl-[acyl-carrier protein] reductase [NADPH, B-specific], mitochondrial (ETR1_2_OLD), EC 1.3.1.10
   NADPH + trans-hex-2-enoyl-[acp] <-> NADP(+) + hexanoyl-[acp]  (mitochondria)

44. Enoyl-[acyl-carrier protein] reductase [NADPH, B-specific], mitochondrial (ETR1_3_OLD), EC 1.3.1.10
   NADPH + trans-oct-2-enoyl-[acp] <-> NADP(+) + octanoyl-[acp]  (mitochondria)

45. Enoyl-[acyl-carrier protein] reductase [NADPH, B-specific], mitochondrial (ETR1_4_OLD), EC 1.3.1.10
   NADPH + trans-dec-2-enoyl-[acp] <-> NADP(+) + decanoyl-[acp]  (mitochondria)

46. Enoyl-[acyl-carrier protein] reductase [NADPH, B-specific], mitochondrial (ETR1_5_OLD), EC 1.3.1.10
   NADPH + trans-dodec-2-enoyl-[acp] <-> NADP(+) + dodecanoyl-[acp]  (mitochondria)

47. Enoyl-[acyl-carrier protein] reductase [NADPH, B-specific], mitochondrial (ETR1_6_OLD), EC 1.3.1.10
   NADPH + trans-tetradec-2-enoyl-[acp] <-> NADP(+) + tetradecanoyl-[acp]  (mitochondria)

48. Enoyl-[acyl-carrier protein] reductase [NADPH, B-specific], mitochondrial (ETR1_7_OLD), EC 1.3.1.10
   NADPH + trans-hexadec-2-enoyl-[acp] <-> NADP(+) + hexadecanoyl-[acp]  (mitochondria)

49. Enoyl-[acyl-carrier protein] reductase [NADPH, B-specific], mitochondrial (ETR1_8_OLD), EC 1.3.1.10
   NADPH + trans-octadec-2-enoyl-[acp] <-> NADP(+) + stearoyl-[acp]  (mitochondria)